AGORA2 Bacillus atrophaeus UCMB 5137: Histidine metabolism
Organism: Bacillus atrophaeus UCMB 5137
18 reactions and 40 genes.

1. ATP phosphoribosyltransferase, EC 2.4.2.17
   ATP + 5-Phospho-alpha-D-ribose 1-diphosphate => Diphosphate + 1-(5-Phosphoribosyl)-ATP  (cytosol)
   Genes: (WP_010790045.1 or D068_RS16260) or ((WP_010790046.1 or D068_RS16265) and unknown gene)
   MetaNetX MNXR68424

2. phosphoribosyl-ATP pyrophosphatase, EC 3.6.1.31
   H2O + 1-(5-Phosphoribosyl)-ATP => H+ + Diphosphate + 1-(5-Phosphoribosyl)-AMP  (cytosol)
   Genes: D068_RS16230 and D068_RS16230
   MetaNetX MNXR4426

3. phosphoribosyl-AMP cyclohydrolase, EC 3.5.4.19
   H2O + 1-(5-Phosphoribosyl)-AMP => 1-(5-Phosphoribosyl)-5-[(5-phosphoribosylamino)methylideneamino]imidazole-4-carboxamide  (cytosol)
   Genes: D068_RS16230 and D068_RS16230
   MetaNetX MNXR4424

4. 1-(5-phosphoribosyl)-5-[(5-phosphoribosylamino)methylideneamino)imidazole-4-carboxamide isomerase, EC 5.3.1.16
   1-(5-Phosphoribosyl)-5-[(5-phosphoribosylamino)methylideneamino]imidazole-4-carboxamide <=> 5-[(5-phospho-1-deoxyribulos-1-ylamino)methylideneamino]-1-(5-phosphoribosyl)imidazole-4-carboxamide  (cytosol)
   Genes: D068_RS16240
   MetaNetX MNXR4439

5. Imidazole-glycerol-3-phosphate synthase, EC 2.4.2.-
   L-glutamine + 5-[(5-phospho-1-deoxyribulos-1-ylamino)methylideneamino]-1-(5-phosphoribosyl)imidazole-4-carboxamide => 5-Amino-1-(5-Phospho-D-ribosyl)imidazole-4-carboxamide + D-erythro-1-(Imidazol-4-yl)glycerol 3-phosphate + L-glutamate + H+  (cytosol)
   Genes: D068_RS16245 and (D068_RS16235 or WP_010790041.1)
   MetaNetX MNXR31741

6. imidazoleglycerol-phosphate dehydratase, EC 4.2.1.19
   D-erythro-1-(Imidazol-4-yl)glycerol 3-phosphate => H2O + 3-(Imidazol-4-yl)-2-oxopropyl phosphate  (cytosol)
   Genes: (D068_RS16250 or WP_003326779.1) or D068_RS14050
   MetaNetX MNXR3090

7. Histidinol-phosphate aminotransferase (EC 2.6.1.9)
   2-Oxoglutarate + L-Histidinol phosphate <=> L-glutamate + 3-(Imidazol-4-yl)-2-oxopropyl phosphate  (cytosol)
   Genes: D068_RS08895 and D068_RS08895
   MetaNetX MNXR31722

8. histidinol-phosphatase, EC 3.1.3.15
   H2O + L-Histidinol phosphate => L-Histidinol + phosphate  (cytosol)
   Genes: WP_010789497.1 or D068_RS12870
   MetaNetX MNXR2969

9. histidinol dehydrogenase, EC 1.1.1.23
   H2O + L-Histidinol + 2 NAD+ => 3 H+ + L-histidine + 2 NADH  (cytosol)
   Genes: D068_RS16255 or WP_010790044.1
   MetaNetX MNXR2968

10. Histidase, EC 4.3.1.3
   L-histidine => Ammonium + Urocanate  (cytosol)
   Genes: WP_010790422.1 or D068_RS18495
   MetaNetX MNXR83116

11. Urocanase, EC 4.2.1.49
   H2O + Urocanate => 4-Imidazolone-5-propanoate  (cytosol)
   Genes: D068_RS18500 or WP_010790423.1
   KEGG R02914; MetaNetX MNXR105150

12. Imidazolonepropionase, EC 3.5.2.7
   4-Imidazolone-5-propanoate + H2O => N-Formimidoyl-L-glutamate + H+  (cytosol)
   Genes: (D068_RS18505 or WP_010790424.1) or (D068_RS18890 or WP_010790498.1 or WP_010788710.1 or D068_RS07040)
   Rhea 23663; KEGG R02288; MetaNetX MNXR100896

13. formimidoylglutamase, EC 3.5.3.8
   N-Formimidoyl-L-glutamate + H2O + H+ => Formamide + L-glutamate  (cytosol)
   Genes: D068_RS18510 or D068_RS01260
   MetaNetX MNXR33152

14. L-histidinol:NAD+ oxidoreductase
   L-Histidinol + NAD+ <=> H+ + L-Histidinal + NADH  (cytosol)
   Genes: (D068_RS16255 or WP_010790044.1) or (D068_RS16255 or WP_010790044.1)
   MetaNetX MNXR58251

15. L-histidinal:NAD+ oxidoreductase
   H2O + L-Histidinal + NAD+ => 2 H+ + L-histidine + NADH  (cytosol)
   Genes: (D068_RS16255 or WP_010790044.1) or (D068_RS16255 or WP_010790044.1)
   MetaNetX MNXR59227

16. Imidazole Acetaldeyde Dehydrogenase, EC 1.2.1.3
   H2O + imidazole-4-acetaldehyde + NAD+ => 2 H+ + imidazol-4-ylacetate + NADH  (cytosol)
   Genes: WP_010790279.1 or D068_RS02210 or D068_RS17760 or WP_010790469.1 or WP_010787910.1 or D068_RS18715 or D068_RS08105
   Rhea 31062; KEGG R04065; MetaNetX MNXR95745

17. iad[c] amidohydrolase, EC 3.5.1.4
   H2O + Indole-3-acetamide => indole-3-acetate + Ammonium  (cytosol)
   Genes: WP_010788424.1 or D068_RS05010
   MetaNetX MNXR81679

18. N-Formyl-L-aspartate amidohydrolase
   H2O + N-Formyl-L-aspartate <=> L-aspartate + Formate  (cytosol)
   Genes: WP_010789793.1 or D068_RS14675

Genes: WP_010790045.1, D068_RS16260, WP_010790046.1, D068_RS16265, D068_RS18510, D068_RS01260, WP_010790422.1, D068_RS18495, D068_RS16255, WP_010790044.1, WP_010789497.1, D068_RS12870, D068_RS08895, D068_RS16245, D068_RS16235, WP_010790041.1, D068_RS16250, WP_003326779.1, D068_RS14050, WP_010790279.1, D068_RS02210, D068_RS17760, WP_010790469.1, WP_010787910.1, D068_RS18715, D068_RS08105, WP_010788424.1, D068_RS05010, D068_RS18505, WP_010790424.1, D068_RS18890, WP_010790498.1, WP_010788710.1, D068_RS07040, WP_010789793.1, D068_RS14675, D068_RS16230, D068_RS16240, D068_RS18500, WP_010790423.1